Vitamin B6 metabolism in Yarrowia lipolytica CLIB122
Subsystem of blankName (JBiaggi/GECKO), a genome-scale metabolic model of Yarrowia lipolytica CLIB122. It holds 7 reactions and 3 genes.

1. pyridoxine kinase
   ATP + pyridoxine + 0.0771562 prot_Q6CHH8 => H+_p+1 + ADP + pyridoxine 5'-phosphate  (cytoplasm)
   Genes: YALI0A08668g

2. pyridoxine 5'-phosphate oxidase
   oxygen + pyridoxine 5'-phosphate + 7.2622 prot_Q6C946 => hydrogen peroxide + pyridoxal 5'-phosphate  (cytoplasm)
   Genes: YALI0D14322g

3. pyridoxine 5'-phosphate oxidase (reversible)
   hydrogen peroxide + pyridoxal 5'-phosphate + 0.230278 prot_Q6C946 => oxygen + pyridoxine 5'-phosphate  (cytoplasm)
   Genes: YALI0D14322g

4. 4-hydroxy-L-threonine synthase
   4-(phosphonooxy)-L-threonine + H2O + 20.9355 prot_Q6C0N3 => 4-hydroxy-L-threonine + phosphate  (cytoplasm)
   Genes: YALI0F23221g

5. pyridoxamine 5'-phosphate oxidase
   oxygen + H2O + pyridoxamine 5'-phosphate + 52.6258 prot_Q6C946 => hydrogen peroxide + ammonium + pyridoxal 5'-phosphate  (cytoplasm)
   Genes: YALI0D14322g

6. pyridoxine oxidase
   oxygen + pyridoxine + 0.960631 prot_Q6C946 => hydrogen peroxide + pyridoxal  (cytoplasm)
   Genes: YALI0D14322g

7. pyridoxal oxidase
   0.5 oxygen + 2 H2O + ammonium + pyridoxal + 0.30879 prot_Q6C946 => 2 hydrogen peroxide + pyridoxamine  (cytoplasm)
   Genes: YALI0D14322g

Genes: YALI0A08668g, YALI0F23221g, YALI0D14322g